Reactions with no subsystem in an organism or community that the file does not name (part 8 of 17)
Subsystem of noduleModel (diCenzo-Lab/011_2023_Soybean_FBA), a genome-scale metabolic model of an organism or community that the file does not name. It holds 2697 reactions and 6129 genes.

- Nodule_MNXM1 + Nodule_NADPH + Nodule_VESTITONE → Nodule_CPD-3441 + Nodule_NADP in the cytosol. Nodule_R_RXN-3601_c, encoded by Nodule_GN7V-64479 or Nodule_GN7V-64438 or Nodule_GN7V-57809 or Nodule_GN7V-50841 or Nodule_GN7V-44687 or Nodule_GN7V-55942 or Nodule_GN7V-42133 or Nodule_GN7V-47578 or Nodule_GN7V-41121 or Nodule_GN7V-66478.
- Nodule_CPD-3441 → Nodule_CPD-3402 + Nodule_MNXM2 in the cytosol. Nodule_R_RXN-3602_c, no gene assigned.
- Nodule_CPD-12575 + Nodule_CPD-3402 → Nodule_CPD-4122 + Nodule_MNXM1 + Nodule_UDP in the cytosol. Nodule_R_RXN-4201_c, no gene assigned.
- Nodule_CPD-4122 + Nodule_MALONYL-COA → Nodule_CO-A + Nodule_CPD-4123 in the cytosol. Nodule_R_RXN-4204_c, no gene assigned.
- Nodule_CPD-4123 + Nodule_MNXM2 → Nodule_CPD-4122 + Nodule_MNXM1 + Nodule_MNXM477 in the cytosol. Nodule_R_RXN-4206_c, no gene assigned.
- Nodule_CPD-4122 + Nodule_MNXM2 → Nodule_CPD-3402 + Nodule_GLC in the cytosol. Nodule_R_RXN-4207_c, no gene assigned.
- Nodule_FORMONONETIN + Nodule_MNXM1 + Nodule_MNXM4 + Nodule_NADPH → Nodule_CPD-9539 + Nodule_MNXM2 + Nodule_NADP in the cytosol. Nodule_R_RXN-3762_c, encoded by Nodule_GN7V-66826 or Nodule_GN7V-44322 or Nodule_GN7V-47456.
- Nodule_CPD-9539 + Nodule_MNXM1 + Nodule_MNXM4 + Nodule_NADPH → Nodule_CPD-3628 + 2 Nodule_MNXM2 + Nodule_NADP in the cytosol. Nodule_R_RXN-3763_c, no gene assigned.
- Nodule_CPD-3628 + Nodule_MNXM1 + Nodule_MNXM4 + Nodule_NADPH → Nodule_CPD-3629 + Nodule_MNXM2 + Nodule_NADP in the cytosol. Nodule_R_RXN-3765_c, encoded by Nodule_GN7V-57613 or Nodule_GN7V-61728 or Nodule_GN7V-57022 or Nodule_GN7V-61218 or Nodule_GN7V-44631 or Nodule_GN7V-56539 or Nodule_GN7V-62129 or Nodule_GN7V-44058 or Nodule_GN7V-43863 or Nodule_GN7V-48393 or Nodule_GN7V-54173 or Nodule_GN7V-46577 or Nodule_GN7V-40638 or Nodule_GN7V-65503 or Nodule_GN7V-44014.
- Nodule_CPD-3629 + Nodule_MNXM1 + Nodule_NADPH → Nodule_CPD-3630 + Nodule_NADP in the cytosol. Nodule_R_RXN-3766_c, no gene assigned.
- Nodule_CPD-3630 + Nodule_MNXM1 + Nodule_NADPH → Nodule_CPD-14741 + Nodule_NADP in the cytosol. Nodule_R_RXN-3768_c, no gene assigned.
- Nodule_CPD-14741 → Nodule_CPD-3631 + Nodule_MNXM2 in the cytosol. Nodule_R_RXN-13700_c, no gene assigned.
- Nodule_CPD-3631 → Nodule_CPD-4462 in the cytosol. Nodule_R_RXN-2054_c, no gene assigned.
- Nodule_CPD-4462 + Nodule_MNXM1 + Nodule_MNXM4 + Nodule_NADPH → Nodule_CPD-3942 + Nodule_MNXM2 + Nodule_NADP in the cytosol. Nodule_R_RXN-4561_c, no gene assigned.
- Nodule_CPD-3942 + Nodule_S-ADENOSYLMETHIONINE → Nodule_ADENOSYL-HOMO-CYS + Nodule_CPD-3944 + Nodule_MNXM1 in the cytosol. Nodule_R_RXN-4002_c, encoded by Nodule_GN7V-47497.
- Nodule_CPD-501 + Nodule_MNXM1 + Nodule_UTP → Nodule_PPI + Nodule_UDP-D-GALACTURONATE in the cytosol. Nodule_R_RXN-3_c, no gene assigned.
- Nodule_CPD-3945 + Nodule_MNXM1 + Nodule_NADPH → Nodule_CPD-3946 + Nodule_NADP in the cytosol. Nodule_R_RXN-4229_c, encoded by Nodule_GN7V-44730 or Nodule_GN7V-57574.
- Nodule_3-hydroxy-cis-D9-hexaecenoyl-ACPs + Nodule_NADP → Nodule_3-oxo-cis-D9-hexadecenoyl-ACPs + Nodule_MNXM1 + Nodule_NADPH in the cytosol. Nodule_R_RXN-10659_c, no gene assigned.
- Nodule_CPD-709 + Nodule_MNXM1 + Nodule_MNXM4 + Nodule_NADPH → Nodule_CPD-3946 + Nodule_MNXM2 + Nodule_NADP in the cytosol. Nodule_R_RXN-4230_c, encoded by Nodule_GN7V-44370 or Nodule_GN7V-53160 or Nodule_GN7V-60982 or Nodule_GN7V-61720 or Nodule_GN7V-61889.
- Nodule_CPD-13452 + Nodule_MNXM2 → Nodule_CPD-13451 + Nodule_CPD-13453 in the cytosol. Nodule_R_RXN-12428_c, encoded by Nodule_GN7V-66462 or Nodule_GN7V-66800.
- Nodule_CPD-8158 + Nodule_MNXM2 → Nodule_CPD-8347 + Nodule_MNXM1 + Nodule_PALMITATE in the cytosol. Nodule_R_RXN-12430_c, encoded by Nodule_GN7V-58188 or Nodule_GN7V-50189 or Nodule_GN7V-49433 or Nodule_GN7V-53240.
- Nodule_CPD-698 + Nodule_MNXM1 + Nodule_MNXM4 + Nodule_NADPH → Nodule_CPD-3945 + Nodule_MNXM2 + Nodule_NADP in the cytosol. Nodule_R_RXN-4231_c, encoded by Nodule_GN7V-44370 or Nodule_GN7V-53160 or Nodule_GN7V-60982 or Nodule_GN7V-61720 or Nodule_GN7V-61889.
- Nodule_CPD-9411 + Nodule_MNXM2 + 2 Nodule_NADP → Nodule_CPD-9413 + 3 Nodule_MNXM1 + 2 Nodule_NADPH in the cytosol. Nodule_R_RXN-12449_c, encoded by Nodule_GN7V-62928.
- Nodule_CPD-9413 + 2 Nodule_MNXM1 + Nodule_MNXM4 + Nodule_NADPH → Nodule_CPD-9410 + 2 Nodule_MNXM2 + Nodule_NADP in the cytosol. Nodule_R_RXN-8971_c, encoded by Nodule_GN7V-45932 or Nodule_GN7V-55678 or Nodule_GN7V-49226 or Nodule_GN7V-46884 or Nodule_GN7V-48277 or Nodule_GN7V-48017 or Nodule_GN7V-47676 or Nodule_GN7V-64149 or Nodule_GN7V-47485 or Nodule_GN7V-47305 or Nodule_GN7V-59123 or Nodule_GN7V-66513 or Nodule_GN7V-67036.
- Nodule_CPD-13578 + Nodule_MNXM2 → Nodule_HMP + Nodule_MNXM15 in the cytosol. Nodule_R_RXN-12613_c, encoded by Nodule_GN7V-65490 or Nodule_GN7V-66638.
- Nodule_ATP + Nodule_HMP → Nodule_ADP + Nodule_AMINO-HYDROXYMETHYL-METHYL-PYR-P + Nodule_MNXM1 in the cytosol. Nodule_R_OHMETPYRKIN-RXN_c, encoded by Nodule_GN7V-63291 or Nodule_GN7V-44814.
- Nodule_AMINO-HYDROXYMETHYL-METHYL-PYR-P + Nodule_ATP → Nodule_ADP + Nodule_AMINO-HYDROXYMETHYL-METHYLPYRIMIDINE-PP in the cytosol. Nodule_R_PYRIMSYN3-RXN_c, encoded by Nodule_GN7V-63291 or Nodule_GN7V-44814.
- Nodule_AMINO-HYDROXYMETHYL-METHYLPYRIMIDINE-PP + Nodule_MNXM1 + Nodule_THZ-P → Nodule_PPI + Nodule_THIAMINE-P in the cytosol. Nodule_R_THI-P-SYN-RXN_c, encoded by Nodule_GN7V-63291 or Nodule_GN7V-44814 or Nodule_GN7V-65539 or Nodule_GN7V-66546 or Nodule_GN7V-66623.
- Nodule_MNXM2 + Nodule_THIAMINE-P → Nodule_MNXM9 + Nodule_THIAMINE in the cytosol. Nodule_R_RXNQT-4191_c, no gene assigned.
- Nodule_ATP + Nodule_THIAMINE → Nodule_AMP + Nodule_MNXM1 + Nodule_THIAMINE-PYROPHOSPHATE in the cytosol. Nodule_R_THIAMIN-PYROPHOSPHOKINASE-RXN_c, encoded by Nodule_GN7V-45184 or Nodule_GN7V-47950 or Nodule_GN7V-49376 or Nodule_GN7V-64227.
- Nodule_ATP + Nodule_CPD-4211 + Nodule_MNXM1 → Nodule_CPD-4201 + Nodule_PPI in the cytosol. Nodule_R_RXN-4303_c, encoded by Nodule_GN7V-61417 or Nodule_GN7V-43237 or Nodule_GN7V-44972 or Nodule_GN7V-44655 or Nodule_GN7V-56305 or Nodule_GN7V-48683 or Nodule_GN7V-58845 or Nodule_GN7V-41809 or Nodule_GN7V-41758 or Nodule_GN7V-52769 or Nodule_GN7V-52615 or Nodule_GN7V-64737 or Nodule_GN7V-67098.
- Nodule_DAIDZEIN + Nodule_MNXM1 + Nodule_MNXM4 + Nodule_NADPH → Nodule_2-HYDROXYDAIDZEIN + Nodule_MNXM2 + Nodule_NADP in the cytosol. Nodule_R_RXN-4501_c, no gene assigned.
- Nodule_2-HYDROXYDAIDZEIN + Nodule_MNXM1 + Nodule_NADPH → Nodule_2-HYDROXY-23-DIHYDRODAIDZEIN + Nodule_NADP in the cytosol. Nodule_R_RXN-4502_c, no gene assigned.
- Nodule_2-HYDROXY-23-DIHYDRODAIDZEIN + Nodule_MNXM1 + Nodule_NADPH → Nodule_CPD-14740 + Nodule_NADP in the cytosol. Nodule_R_RXN-4504_c, no gene assigned.
- Nodule_CPD-14740 → Nodule_CPD-4402 + Nodule_MNXM2 in the cytosol. Nodule_R_RXN-13699_c, no gene assigned.
- Nodule_CPD-4402 + Nodule_MNXM1 + Nodule_MNXM4 + Nodule_NADPH → Nodule_6AS11AS-36A9-TRIHYDROXYPTEROCARPAN + Nodule_MNXM2 + Nodule_NADP in the cytosol. Nodule_R_RXN-4505_c, encoded by Nodule_GN7V-42159 or Nodule_GN7V-45101 or Nodule_GN7V-45706 or Nodule_GN7V-46126 or Nodule_GN7V-48091 or Nodule_GN7V-49779 or Nodule_GN7V-52264 or Nodule_GN7V-53218 or Nodule_GN7V-55111 or Nodule_GN7V-55352 or Nodule_GN7V-55454 or Nodule_GN7V-56858 or Nodule_GN7V-61204 or Nodule_G-5681.
- Nodule_6AS11AS-36A9-TRIHYDROXYPTEROCARPAN + Nodule_CPD-4211 → Nodule_CPD-4403 + Nodule_PPI in the cytosol. Nodule_R_RXN-4509_c, encoded by Nodule_GN7V-64457 or Nodule_GN7V-52166 or Nodule_GN7V-60637 or Nodule_GN7V-45429 or Nodule_GN7V-62971 or Nodule_GN7V-56251 or Nodule_GN7V-55618 or Nodule_GN7V-48984 or Nodule_GN7V-63376 or Nodule_GN7V-40741 or Nodule_GN7V-52709 or Nodule_GN7V-64934 or Nodule_GN7V-65184.
- Nodule_CPD-4403 + Nodule_MNXM1 + Nodule_MNXM4 + Nodule_NADPH → Nodule_CPD-4405 + 2 Nodule_MNXM2 + Nodule_NADP in the cytosol. Nodule_R_RXN-4511_c, no gene assigned.
- Nodule_MNXM2 + Nodule_MNXM57 → Nodule_MNXM683 + Nodule_MNXM89557 in the cytosol. Nodule_R_RXN-12618_c, encoded by Nodule_GN7V-54697 or Nodule_GN7V-52966 or Nodule_GN7V-59635 or Nodule_GN7V-44731 or Nodule_GN7V-46518.
- Nodule_MNXM2 + Nodule_MNXM683 → Nodule_MNXM29 + Nodule_MNXM55 in the cytosol. Nodule_R_RXN-6622_c, no gene assigned.
- Nodule_ATP + Nodule_L-GAMMA-GLUTAMYLCYSTEINE + Nodule_MNXM29 → Nodule_ADP + Nodule_MNXM1 + Nodule_MNXM57 + Nodule_MNXM9 in the cytosol. Nodule_R_GLUTATHIONE-SYN-RXN_c, encoded by Nodule_GN7V-61335 or Nodule_GN7V-57965 or Nodule_GN7V-41154 or Nodule_GN7V-59554.
- Nodule_CPD-4404 + Nodule_MNXM1 + Nodule_MNXM4 + Nodule_NADPH → Nodule_CPD-4406 + 2 Nodule_MNXM2 + Nodule_NADP in the cytosol. Nodule_R_RXN-4512_c, no gene assigned.
- Nodule_CPD-8178 + Nodule_MNXM2 → Nodule_CPD-7062 + Nodule_MNXM1 + Nodule_PHYTOL in the cytosol. Nodule_R_RXN-12686_c, encoded by Nodule_GN7V-64693 or Nodule_GN7V-65795 or Nodule_GN7V-66029 or Nodule_GN7V-66064 or Nodule_GN7V-66285 or Nodule_GN7V-66602 or Nodule_GN7V-66694 or Nodule_GN7V-66759 or Nodule_GN7V-66948.
- Nodule_CPD-4404 + Nodule_MNXM1 + Nodule_MNXM4 + Nodule_NADPH → Nodule_CPD-4407 + 2 Nodule_MNXM2 + Nodule_NADP in the cytosol. Nodule_R_RXN-4513_c, no gene assigned.
- Nodule_3-HYDROXY-5917-TRIOXO-45910-DISECOA + Nodule_MNXM2 → Nodule_CPD-13711 + Nodule_CPD-13712 + Nodule_MNXM1 in the cytosol. Nodule_R_RXN-12718_c, encoded by Nodule_GN7V-65872 or Nodule_GN7V-66399 or Nodule_GN7V-66713 or Nodule_GN7V-66799 or Nodule_GN7V-66974.
- Nodule_CPD-4207 + Nodule_FAD + Nodule_MNXM1 + Nodule_MNXM2 → Nodule_ADENOSINE + Nodule_FADH2 + Nodule_PRENAL in the cytosol. Nodule_R_RXN-4641_c, encoded by Nodule_GN7V-52503 or Nodule_GN7V-49385.
- Nodule_CPD-4210 + Nodule_FAD + Nodule_MNXM1 + Nodule_MNXM2 → Nodule_CPD-4483 + Nodule_FADH2 + Nodule_MNXM168 in the cytosol. Nodule_R_RXN-4661_c, encoded by Nodule_GN7V-41186 or Nodule_GN7V-42201 or Nodule_GN7V-43543 or Nodule_GN7V-45873 or Nodule_GN7V-52510 or Nodule_GN7V-55505 or Nodule_GN7V-55712 or Nodule_GN7V-58627.
- Nodule_CPD-4441 + Nodule_FAD + Nodule_MNXM1 + Nodule_MNXM2 → Nodule_CPD-4482 + Nodule_FADH2 + Nodule_MNXM168 in the cytosol. Nodule_R_RXN-4662_c, encoded by Nodule_GN7V-52503 or Nodule_GN7V-49385.
- Nodule_CPD-4208 + Nodule_FAD + Nodule_MNXM1 + Nodule_MNXM2 → Nodule_ADENOSINE + Nodule_CPD-4483 + Nodule_FADH2 in the cytosol. Nodule_R_RXN-4681_c, encoded by Nodule_GN7V-52503 or Nodule_GN7V-49385.
- Nodule_CPD-4664 + Nodule_MNXM1 + Nodule_MNXM4 + Nodule_NADPH → Nodule_CPD-4663 + Nodule_MNXM2 + Nodule_NADP in the cytosol. Nodule_R_RXN-4801_c, encoded by Nodule_GN7V-43731.
- Nodule_CPD-4663 + Nodule_MNXM1 + Nodule_MNXM4 + Nodule_NADPH → Nodule_CPD-4661 + Nodule_MNXM2 + Nodule_NADP in the cytosol. Nodule_R_RXN-4803_c, encoded by Nodule_GN7V-43731.
- Nodule_CPD-13717 + Nodule_MNXM2 → Nodule_MNXM15 + Nodule_MNXM23 + Nodule_SELENOHOMOCYSTEINE in the cytosol. Nodule_R_RXN-12729_c, no gene assigned.
- Nodule_CPD-1302 + Nodule_SELENOHOMOCYSTEINE → Nodule_CPD-1301 + Nodule_SELENOMETHIONINE in the cytosol. Nodule_R_RXN-12730_c, no gene assigned.
- Nodule_S-ADENOSYLMETHIONINE + Nodule_SELENOMETHIONINE → Nodule_ADENOSYL-HOMO-CYS + Nodule_CPD-12025 in the cytosol. Nodule_R_RXN-11062_c, encoded by Nodule_GN7V-56636 or Nodule_GN7V-49555 or Nodule_GN7V-64423.
- Nodule_MNXM2 + Nodule_NADH → Nodule_CPD-653 in the cytosol. Nodule_R_RXN-12753_c, no gene assigned.
- Nodule_ATP + Nodule_CPD-653 → Nodule_ADP + Nodule_MNXM1 + Nodule_MNXM9 + Nodule_NADH in the cytosol. Nodule_R_4.2.1.93-RXN_c, encoded by Nodule_GN7V-65869 or Nodule_GN7V-65879.
- Nodule_CPD-4664 + Nodule_MNXM1 + Nodule_MNXM4 + Nodule_NADPH → Nodule_CPD-4662 + Nodule_MNXM2 + Nodule_NADP in the cytosol. Nodule_R_RXN-4802_c, encoded by Nodule_GN7V-43731.
- Nodule_CPD-4662 + Nodule_MNXM1 + Nodule_MNXM4 + Nodule_NADPH → Nodule_CPD-4661 + Nodule_MNXM2 + Nodule_NADP in the cytosol. Nodule_R_RXN-4804_c, encoded by Nodule_GN7V-43731.
- Nodule_MNXM2 + Nodule_NADH → Nodule_CPD0-2472 in the cytosol. Nodule_R_RXN-12754_c, no gene assigned.
- Nodule_CPD0-2472 ⇌ Nodule_CPD-653 in the cytosol. Nodule_R_RXN-12752_c, encoded by Nodule_GN7V-51722 or Nodule_GN7V-65459.
- Nodule_CPD-13927 + Nodule_MNXM2 → Nodule_CARBAMATE + Nodule_CPD-13930 + Nodule_MNXM1 in the cytosol. Nodule_R_RXN-12896_c, encoded by Nodule_GN7V-65165 or Nodule_GN7V-65495.
- Nodule_CPD-4703 + Nodule_MNXM1 + Nodule_MNXM4 + Nodule_NADPH → Nodule_CPD-12884 + Nodule_MNXM2 + Nodule_NADP in the cytosol. Nodule_R_RXN-4842_c, encoded by Nodule_GN7V-50916 or Nodule_GN7V-57284 or Nodule_GN7V-58041 or Nodule_GN7V-60245 or Nodule_GN7V-51836 or Nodule_GN7V-63708 or Nodule_GN7V-52476 or Nodule_GN7V-47294 or Nodule_GN7V-45415 or Nodule_GN7V-61179 or Nodule_GN7V-45241 or Nodule_GN7V-45151 or Nodule_GN7V-57112 or Nodule_GN7V-59282 or Nodule_GN7V-51840 or Nodule_GN7V-44841 or Nodule_GN7V-62758 or Nodule_GN7V-56132 or Nodule_GN7V-44716 or Nodule_GN7V-50215 or Nodule_GN7V-56054 or Nodule_GN7V-49389 or Nodule_GN7V-61341 or Nodule_GN7V-52004 or Nodule_GN7V-43073 or Nodule_GN7V-48167 or Nodule_GN7V-42165 or Nodule_GN7V-47864 or Nodule_GN7V-47967 or Nodule_GN7V-53480 or Nodule_GN7V-46981 or Nodule_GN7V-52571 or Nodule_GN7V-46773 or Nodule_GN7V-40560 or Nodule_GN7V-54548.
- Nodule_2-KETO-GLUTARAMATE + Nodule_MNXM2 → Nodule_2-KETOGLUTARATE + Nodule_MNXM15 in the cytosol. Nodule_R_RXN-13072_c, no gene assigned.
- Nodule_2-KETOGLUTARATE + Nodule_CPD1F-140 + Nodule_MNXM4 → Nodule_CPD-236 + Nodule_MNXM13 + Nodule_MNXM25 in the cytosol. Nodule_R_RXN-113_c, encoded by Nodule_GN7V-46376 or Nodule_GN7V-58416 or Nodule_GN7V-46300 or Nodule_GN7V-63391 or Nodule_GN7V-50165 or Nodule_GN7V-53079 or Nodule_GN7V-55331 or Nodule_GN7V-47834 or Nodule_GN7V-40772 or Nodule_GN7V-42313 or Nodule_GN7V-43124 or Nodule_GN7V-44842 or Nodule_GN7V-49183 or Nodule_GN7V-55277 or Nodule_GN7V-57019 or Nodule_GN7V-57680 or Nodule_GN7V-64495.
- Nodule_2-KETOGLUTARATE + Nodule_CPD-236 + Nodule_MNXM4 → Nodule_CPD-251 + Nodule_MNXM13 + Nodule_MNXM1 + Nodule_MNXM25 + Nodule_MNXM2 in the cytosol. Nodule_R_RXN-114_c, encoded by Nodule_GN7V-55277 or Nodule_GN7V-57680 or Nodule_GN7V-43808 or Nodule_GN7V-64495 or Nodule_GN7V-40772 or Nodule_GN7V-49183 or Nodule_GN7V-44842.
- Nodule_CPD-4862 + Nodule_MNXM1 + Nodule_MNXM4 + Nodule_NADPH → Nodule_CPD-4863 + Nodule_MNXM2 + Nodule_NADP in the cytosol. Nodule_R_RXN-5064_c, encoded by Nodule_GN7V-45104 or Nodule_GN7V-51724 or Nodule_GN7V-55968 or Nodule_GN7V-56262 or Nodule_GN7V-57218 or Nodule_GN7V-59522 or Nodule_GN7V-61054.
- Nodule_CPD-4863 + Nodule_MNXM1 → Nodule_2-METHYLPROPANAL-OXIME + Nodule_MNXM13 + Nodule_MNXM2 in the cytosol. Nodule_R_RXN-5065_c, encoded by Nodule_GN7V-51724 or Nodule_GN7V-45104 or Nodule_GN7V-57218 or Nodule_GN7V-56262 or Nodule_GN7V-55968 or Nodule_GN7V-61054 or Nodule_GN7V-59522.
- Nodule_CPD-14343 + Nodule_MNXM2 → Nodule_CPD-1070 + Nodule_MNXM1 in the cytosol. Nodule_R_RXN-13371_c, encoded by Nodule_GN7V-65337 or Nodule_GN7V-66673.
- Nodule_CPD-663 + Nodule_MNXM1 + Nodule_NADPH → Nodule_NADP + Nodule_UDP-L-RHAMNOSE in the cytosol. Nodule_R_RXN-5481_c, encoded by Nodule_GN7V-50085 or Nodule_GN7V-49040 or Nodule_GN7V-63844.
- Nodule_4-HYDROXY-BUTYRATE + Nodule_NADP → Nodule_MNXM1 + Nodule_NADPH + Nodule_SUCC-S-ALD in the cytosol. Nodule_R_RXN-11002_c, encoded by Nodule_GN7V-48329 or Nodule_GN7V-61279.
- Nodule_MNXM1 + Nodule_MNXM53 → Nodule_ETHANOL-AMINE + Nodule_MNXM13 in the cytosol. Nodule_R_RXN-5641_c, encoded by Nodule_GN7V-52478 or Nodule_GN7V-62854 or Nodule_GN7V-44104 or Nodule_GN7V-62183 or Nodule_GN7V-61145 or Nodule_GN7V-54972 or Nodule_GN7V-48301 or Nodule_GN7V-53205 or Nodule_GN7V-52838 or Nodule_GN7V-63537.
- Nodule_ATP + Nodule_ETHANOL-AMINE → Nodule_ADP + Nodule_MNXM1 + Nodule_PHOSPHORYL-ETHANOLAMINE in the cytosol. Nodule_R_ETHANOLAMINE-KINASE-RXN_c, encoded by Nodule_GN7V-63698 or Nodule_GN7V-65354 or Nodule_GN7V-65766 or Nodule_GN7V-48254 or Nodule_GN7V-57349 or Nodule_GN7V-57388 or Nodule_GN7V-57620 or Nodule_GN7V-58096 or Nodule_GN7V-59791 or Nodule_GN7V-62726.
- Nodule_CPD1F-118 + Nodule_MNXM1 + Nodule_MNXM4 + Nodule_NADPH → Nodule_CPD-5661 + Nodule_MNXM2 + Nodule_NADP in the cytosol. Nodule_R_RXN-5961_c, encoded by Nodule_GN7V-51013 or Nodule_GN7V-41506 or Nodule_GN7V-64016 or Nodule_GN7V-57704.
- Nodule_CPD-5661 + Nodule_MNXM1 + Nodule_MNXM4 + Nodule_NADPH → Nodule_CPD1F-119 + Nodule_MNXM2 + Nodule_NADP in the cytosol. Nodule_R_RXN-5962_c, encoded by Nodule_GN7V-45227 or Nodule_GN7V-45398.
- Nodule_CPD1F-119 + 2 Nodule_MNXM4 → Nodule_CPD-7199 + Nodule_CPD-7200 + Nodule_CPD-7202 in the cytosol. Nodule_R_RXN-7884_c, encoded by Nodule_GN7V-62107 or Nodule_GN7V-54048.
- Nodule_CPD-13655 + Nodule_MNXM2 → Nodule_CPD-13661 + Nodule_CPD-13662 + Nodule_MNXM1 in the cytosol. Nodule_R_RXN-13467_c, encoded by Nodule_GN7V-45751 or Nodule_GN7V-42801 or Nodule_GN7V-48485 or Nodule_GN7V-41575 or Nodule_GN7V-53493 or Nodule_GN7V-65368 or Nodule_GN7V-65664 or Nodule_GN7V-66201 or Nodule_GN7V-66297 or Nodule_GN7V-67083.
- Nodule_CPD-13661 + Nodule_CPD-14450 → Nodule_CO-A + Nodule_CPD-13655 in the cytosol. Nodule_R_RXN-12678_c, encoded by Nodule_GN7V-45751 or Nodule_GN7V-42801 or Nodule_GN7V-48485 or Nodule_GN7V-41575 or Nodule_GN7V-53493 or Nodule_GN7V-65368 or Nodule_GN7V-65664 or Nodule_GN7V-66201 or Nodule_GN7V-66297 or Nodule_GN7V-67083.
- Nodule_CPD-474 + 2 Nodule_MNXM1 + Nodule_NADPH → Nodule_CPD-590 + Nodule_NADP in the cytosol. Nodule_R_RXN-600_c, no gene assigned.
- Nodule_2-KETOGLUTARATE + Nodule_CPD-590 + Nodule_MNXM4 → Nodule_CPD-591 + Nodule_MNXM13 + Nodule_MNXM1 + Nodule_MNXM25 + 2 Nodule_MNXM2 in the cytosol. Nodule_R_RXN-602_c, no gene assigned.
- Nodule_CPD-14553 + Nodule_CPD-591 → Nodule_CPD-14998 + Nodule_UDP in the cytosol. Nodule_R_RXN-13960_c, encoded by Nodule_GN7V-52379 or Nodule_GN7V-61684.
- Nodule_CPD-14998 + Nodule_UDP-D-XYLOSE → Nodule_CPD-15012 + Nodule_MNXM1 + Nodule_UDP in the cytosol. Nodule_R_RXN-13974_c, no gene assigned.
- Nodule_CPD-12575 + Nodule_CPD-15012 → Nodule_CPD-14999 + Nodule_MNXM1 + Nodule_UDP in the cytosol. Nodule_R_RXN-15321_c, no gene assigned.
- Nodule_CPD-14999 + Nodule_CPD-8674 → Nodule_CPD-15000 + Nodule_GLC + Nodule_MNXM1 in the cytosol. Nodule_R_RXN-13962_c, no gene assigned.
- Nodule_2-KETOGLUTARATE + Nodule_CPD-10332 + Nodule_MNXM1 + Nodule_MNXM4 → Nodule_CPD-6203 + Nodule_MNXM13 + Nodule_MNXM25 + Nodule_MNXM2 in the cytosol. Nodule_R_RXN-6524_c, no gene assigned.
- Nodule_CPD-13668 + Nodule_MNXM2 + Nodule_NADP → Nodule_CPD-6948 + Nodule_MNXM1 + Nodule_MNXM4 + Nodule_NADPH in the cytosol. Nodule_R_RXN-13489_c, encoded by Nodule_GN7V-54437 or Nodule_GN7V-54412 or Nodule_GN7V-45277 or Nodule_GN7V-57176 or Nodule_GN7V-44981 or Nodule_GN7V-62681 or Nodule_GN7V-58670 or Nodule_GN7V-43706 or Nodule_GN7V-44960 or Nodule_GN7V-61201 or Nodule_GN7V-42440 or Nodule_GN7V-47823 or Nodule_GN7V-59579 or Nodule_GN7V-64954.
- Nodule_EPOXYSQUALENE ⇌ Nodule_CPD-6948 in the cytosol. Nodule_R_RXN-7570_c, encoded by Nodule_GN7V-51517 or Nodule_GN7V-44849 or Nodule_GN7V-61098 or Nodule_GN7V-54866 or Nodule_GN7V-60800 or Nodule_GN7V-58787 or Nodule_GN7V-54509 or Nodule_GN7V-55671.
- Nodule_CPD-6948 + Nodule_MNXM1 + Nodule_MNXM4 + Nodule_NADPH → Nodule_CPD-7609 + Nodule_MNXM2 + Nodule_NADP in the cytosol. Nodule_R_RXN-8083_c, no gene assigned.
- Nodule_MNXM2 + Nodule_T2-DECENOYL-COA → Nodule_CPD0-2244 in the cytosol. Nodule_R_RXN-13616_c, no gene assigned.
- Nodule_CPD0-2244 + Nodule_NAD → Nodule_CPD0-2123 + Nodule_MNXM1 + Nodule_NADH in the cytosol. Nodule_R_RXN-12490_c, no gene assigned.
- Nodule_CPD-1001 + Nodule_MNXM1 + Nodule_MNXM4 + Nodule_NADH → Nodule_CPD-1002 + Nodule_MNXM2 + Nodule_NAD in the cytosol. Nodule_R_RXN-661_c, encoded by Nodule_GN7V-65451.
- Nodule_CPD-14704 + Nodule_MNXM2 → Nodule_CPD-14705 + Nodule_MNXM89557 in the cytosol. Nodule_R_RXN-13675_c, no gene assigned.
- Nodule_ATP + Nodule_MNXM89557 + Nodule_VANILLATE → Nodule_AMP + Nodule_CPD-11845 + Nodule_MNXM1 + Nodule_PPI in the cytosol. Nodule_R_RXN-10885_c, encoded by Nodule_GN7V-66503 or Nodule_GN7V-57762.
- Nodule_FAD + Nodule_GLYCEROL-3P + Nodule_MNXM1 → Nodule_DIHYDROXY-ACETONE-PHOSPHATE + Nodule_FADH2 in the cytosol. Nodule_R_RXN-6841_c, encoded by Nodule_GN7V-48990 or Nodule_GN7V-63767 or Nodule_GN7V-53382.
- Nodule_MNXM1 + Nodule_NADPH + Nodule_SUCC-S-ALD → Nodule_4-HYDROXY-BUTYRATE + Nodule_NADP in the cytosol. Nodule_R_RXN-6903_c, no gene assigned.
- Nodule_MNXM89612 + Nodule_NADP → Nodule_L-GLYCERALDEHYDE + Nodule_MNXM1 + Nodule_NADPH in the cytosol. Nodule_R_RXN-11382_c, no gene assigned.
- Nodule_CPD-296 + Nodule_MNXM1 + Nodule_RIBOSE-1-ARSENATE → Nodule_CPD-763 + Nodule_LIPOIC-ACID + Nodule_MNXM242 in the cytosol. Nodule_R_RXN-7002_c, encoded by Nodule_GN7V-51330.
- Nodule_ATP + Nodule_LIPOIC-ACID + Nodule_MNXM1 → Nodule_LIPOYL-AMP + Nodule_PPI in the cytosol. Nodule_R_RXN-8654_c, encoded by Nodule_GN7V-66008.
- Nodule_CPD-698 + Nodule_MNXM1 + Nodule_NADPH → Nodule_CPD-709 + Nodule_NADP in the cytosol. Nodule_R_RXN-711_c, encoded by Nodule_GN7V-44730 or Nodule_GN7V-57574.
- Nodule_CPDQT-343 + Nodule_NADP → Nodule_CPD-12395 + Nodule_MNXM1 + Nodule_NADPH in the cytosol. Nodule_R_RXN-11416_c, no gene assigned.
- Nodule_CPD-713 + Nodule_MNXM1 + Nodule_MNXM4 + Nodule_NADPH → Nodule_CPD-714 + Nodule_MNXM2 + Nodule_NADP in the cytosol. Nodule_R_RXN-715_c, encoded by Nodule_GN7V-44370 or Nodule_GN7V-53160 or Nodule_GN7V-61889 or Nodule_GN7V-61720 or Nodule_GN7V-60982.
- Nodule_MNXM2 + Nodule_MNXM4 + Nodule_RETINAL → Nodule_MNXM1 + Nodule_MNXM22 + Nodule_RETINOATE in the cytosol. Nodule_R_RXN-13681_c, no gene assigned.
- Nodule_CPD-634 + Nodule_MNXM1 + Nodule_MNXM4 + Nodule_NADPH → Nodule_CPD-697 + Nodule_MNXM2 + Nodule_NADP in the cytosol. Nodule_R_RXN-720_c, encoded by Nodule_GN7V-42250 or Nodule_GN7V-43117 or Nodule_GN7V-49162 or Nodule_GN7V-59427.
- Nodule_CPD-12575 + Nodule_CPD-697 → Nodule_CPDQT-523 + Nodule_MNXM1 + Nodule_UDP in the cytosol. Nodule_R_RXNQT-4397_c, encoded by Nodule_GN7V-54479 or Nodule_GN7V-51856 or Nodule_GN7V-42470 or Nodule_GN7V-60327 or Nodule_GN7V-54332 or Nodule_GN7V-41994 or Nodule_GN7V-41988 or Nodule_GN7V-53648 or Nodule_GN7V-41172 or Nodule_GN7V-59590 or Nodule_GN7V-66767.
- Nodule_CPD-6641 + Nodule_MNXM1 + Nodule_NADPH → Nodule_CPD-6646 + Nodule_NADP in the cytosol. Nodule_R_RXN-7224_c, no gene assigned.
- Nodule_CPD-4211 + Nodule_CPD-6646 → Nodule_KIEVITONE-CPD + Nodule_PPI in the cytosol. Nodule_R_RXN-7225_c, no gene assigned.
- Nodule_CPD-352 + Nodule_NADP → Nodule_ESTRONE + Nodule_MNXM1 + Nodule_NADPH in the cytosol. Nodule_R_RXN-12084_c, encoded by Nodule_GN7V-54186 or Nodule_GN7V-64839 or Nodule_GN7V-65549 or Nodule_GN7V-65595 or Nodule_GN7V-66325 or Nodule_GN7V-66772.
- Nodule_CPD-6645 + Nodule_MNXM1 + Nodule_NADPH → Nodule_KIEVITONE-CPD + Nodule_NADP in the cytosol. Nodule_R_RXN-7227_c, no gene assigned.
- Nodule_CORTISOL + Nodule_NADP → Nodule_CORTISONE + Nodule_MNXM1 + Nodule_NADPH in the cytosol. Nodule_R_RXN-12085_c, encoded by Nodule_GN7V-54186 or Nodule_GN7V-64839 or Nodule_GN7V-65549 or Nodule_GN7V-65595 or Nodule_GN7V-66325 or Nodule_GN7V-66772.
- Nodule_CPD-1825 + Nodule_MNXM1 + Nodule_UTP → Nodule_CPD-12513 + Nodule_PPI in the cytosol. Nodule_R_RXN-7401_c, encoded by Nodule_GN7V-61156 or Nodule_GN7V-58655.
- Nodule_CPD-12511 ⇌ Nodule_CPD-12513 in the cytosol. Nodule_R_RXN-11552_c, encoded by Nodule_GN7V-41846 or Nodule_GN7V-42533 or Nodule_GN7V-46560 or Nodule_GN7V-49615 or Nodule_GN7V-53765 or Nodule_GN7V-56369 or Nodule_GN7V-57168 or Nodule_GN7V-59226 or Nodule_GN7V-61131 or Nodule_GN7V-62765.
- Nodule_CPD-12513 ⇌ Nodule_UDP-D-XYLOSE in the cytosol. Nodule_R_UDP-ARABINOSE-4-EPIMERASE-RXN_c, encoded by Nodule_GN7V-51861 or Nodule_GN7V-44486 or Nodule_GN7V-48770 or Nodule_GN7V-63619 or Nodule_GN7V-53848 or Nodule_GN7V-48594 or Nodule_GN7V-64964.
- Nodule_CPD1F-766 + Nodule_UDP-D-XYLOSE → Nodule_CPD-16535 + Nodule_UDP in the cytosol. Nodule_R_RXN-15326_c, encoded by Nodule_GN7V-56652.
- Nodule_CPD-16535 + Nodule_P-COUMAROYL-COA → Nodule_CO-A + Nodule_CPD-16536 in the cytosol. Nodule_R_RXN-15329_c, encoded by Nodule_GN7V-52027 or Nodule_GN7V-63969 or Nodule_GN7V-45154 or Nodule_GN7V-57170 or Nodule_GN7V-54216 or Nodule_GN7V-56186 or Nodule_GN7V-49967 or Nodule_GN7V-54982 or Nodule_GN7V-47536 or Nodule_GN7V-59174 or Nodule_GN7V-40650.
- Nodule_UDP-D-XYLOSE → Nodule_MNXM1 + Nodule_UDP + Nodule_XYLAN in the cytosol. Nodule_R_RXN-9104_c, encoded by Nodule_GN7V-45341 or Nodule_GN7V-44736 or Nodule_GN7V-60189 or Nodule_GN7V-44189 or Nodule_GN7V-56954 or Nodule_GN7V-61783 or Nodule_GN7V-51438 or Nodule_GN7V-59602 or Nodule_GN7V-50637 or Nodule_GN7V-53323 or Nodule_GN7V-52832 or Nodule_GN7V-45176 or Nodule_GN7V-44174 or Nodule_GN7V-64639 or Nodule_GN7V-64750 or Nodule_GN7V-64851 or Nodule_GN7V-65515 or Nodule_GN7V-65524 or Nodule_GN7V-66314 or Nodule_GN7V-66429 or Nodule_GN7V-66550 or Nodule_GN7V-66721 or Nodule_GN7V-66723 or Nodule_GN7V-67063 or Nodule_GN7V-47195.
- Nodule_BENZOYLCOA + 3 Nodule_MALONYL-COA + 3 Nodule_MNXM1 → 4 Nodule_CO-A + Nodule_CPD-6881 + 3 Nodule_MNXM13 in the cytosol. Nodule_R_RXN-7481_c, encoded by Nodule_GN7V-65761.
- Nodule_CPD-6881 + Nodule_MNXM1 + Nodule_MNXM4 + Nodule_NADPH → Nodule_2346-TETRAHYDROXYBENZOPHENONE + Nodule_MNXM2 + Nodule_NADP in the cytosol. Nodule_R_RXN-7482_c, no gene assigned.
- Nodule_2346-TETRAHYDROXYBENZOPHENONE + Nodule_MNXM4 + Nodule_NADPH → Nodule_CPD-6882 + 2 Nodule_MNXM2 + Nodule_NADP in the cytosol. Nodule_R_RXN-7484_c, no gene assigned.
- Nodule_CPD-6882 + Nodule_MNXM1 + Nodule_MNXM4 + Nodule_NADPH → Nodule_CPD-6885 + Nodule_MNXM2 + Nodule_NADP in the cytosol. Nodule_R_RXN-7486_c, no gene assigned.
- Nodule_3-HYDROXY-ISOBUTYRYL-COA + Nodule_MNXM2 → Nodule_3-HYDROXY-ISOBUTANOATE + Nodule_CO-A + Nodule_MNXM1 in the cytosol. Nodule_R_RXN-13721_c, encoded by Nodule_GN7V-64460 or Nodule_GN7V-58104 or Nodule_GN7V-61313 or Nodule_GN7V-56036 or Nodule_GN7V-61172 or Nodule_GN7V-42927 or Nodule_GN7V-60892 or Nodule_GN7V-41486 or Nodule_GN7V-46899.
- Nodule_CPD-6882 + Nodule_MNXM1 + Nodule_MNXM4 + Nodule_NADPH → Nodule_CPD-6886 + Nodule_MNXM2 + Nodule_NADP in the cytosol. Nodule_R_RXN-7487_c, no gene assigned.
- Nodule_CPD-7061 + Nodule_MNXM2 → Nodule_CPD-14963 + Nodule_MNXM157 in the cytosol. Nodule_R_RXN-13938_c, no gene assigned.
- Nodule_CPD-14963 → Nodule_CPD-10296 + Nodule_MNXM13 in the cytosol. Nodule_R_RXN-13939_c, encoded by Nodule_GN7V-54651 or Nodule_GN7V-45875.
- Nodule_MNXM2 + Nodule_UMP → Nodule_MNXM9 + Nodule_URIDINE in the cytosol. Nodule_R_RXN-14025_c, no gene assigned.
- Nodule_MNXM2 + Nodule_URIDINE → Nodule_MNXM158 + Nodule_MNXM242 in the cytosol. Nodule_R_URIDINE-NUCLEOSIDASE-RXN_c, encoded by Nodule_GN7V-61839 or Nodule_GN7V-53225 or Nodule_GN7V-65024.
- Nodule_ATP + Nodule_URIDINE → Nodule_ADP + Nodule_MNXM1 + Nodule_UMP in the cytosol. Nodule_R_URIDINEKIN-RXN_c, encoded by Nodule_GN7V-63635 or Nodule_GN7V-52699 or Nodule_GN7V-47017 or Nodule_GN7V-49186 or Nodule_GN7V-58870 or Nodule_GN7V-47528 or Nodule_GN7V-47502 or Nodule_GN7V-53561 or Nodule_GN7V-46864 or Nodule_GN7V-52110 or Nodule_GN7V-63915 or Nodule_GN7V-63396 or Nodule_GN7V-64050 or Nodule_GN7V-40850 or Nodule_GN7V-58923 or Nodule_GN7V-64660 or Nodule_GN7V-65041 or Nodule_GN7V-65555 or Nodule_GN7V-66031 or Nodule_GN7V-66545 or Nodule_GN7V-66851.
- Nodule_6-HYDROXY-NICOTINATE + 2 Nodule_MNXM1 + Nodule_MNXM4 + Nodule_NADH → Nodule_2-5-DIHYDROXYPYRIDINE + Nodule_MNXM13 + Nodule_MNXM2 + Nodule_NAD in the cytosol. Nodule_R_RXN-7573_c, encoded by Nodule_GN7V-64768.
- Nodule_MNXM2 + Nodule_PYRIDOXAMINE-5P → Nodule_MNXM9 + Nodule_PYRIDOXAMINE in the cytosol. Nodule_R_RXN-14046_c, no gene assigned.
- Nodule_ATP + Nodule_PYRIDOXAMINE → Nodule_ADP + Nodule_MNXM1 + Nodule_PYRIDOXAMINE-5P in the cytosol. Nodule_R_PYRAMKIN-RXN_c, encoded by Nodule_GN7V-42051 or Nodule_GN7V-57000.
- 2 Nodule_MALONYL-COA + Nodule_MNXM1 + Nodule_P-COUMAROYL-COA → 3 Nodule_CO-A + Nodule_CPD-6956 + 2 Nodule_MNXM13 in the cytosol. Nodule_R_RXN-7575_c, encoded by Nodule_GN7V-46926 or Nodule_GN7V-50941 or Nodule_GN7V-57017.
- 3 Nodule_MALONYL-COA + 2 Nodule_MNXM1 + Nodule_MNXM2 + Nodule_P-COUMAROYL-COA → 4 Nodule_CO-A + Nodule_CPD-6954 + 3 Nodule_MNXM13 in the cytosol. Nodule_R_RXN-7577_c, no gene assigned.
- Nodule_CPD-6954 → Nodule_CPD-6955 + Nodule_MNXM2 in the cytosol. Nodule_R_RXN-7578_c, no gene assigned.
- Nodule_GLYCEROPHOSPHOGLYCEROL + Nodule_MNXM2 → Nodule_GLYCEROL-3P + Nodule_MNXM1 + Nodule_MNXM89612 in the cytosol. Nodule_R_RXN-14073_c, no gene assigned.
- Nodule_CPD-14775 + Nodule_GLYCEROL-3P → Nodule_CO-A + Nodule_CPD-14776 in the cytosol. Nodule_R_RXN-13734_c, encoded by Nodule_GN7V-63957 or Nodule_GN7V-53366.
- Nodule_CPD-14772 + Nodule_GLYCEROL-3P → Nodule_CO-A + Nodule_CPD-14777 in the cytosol. Nodule_R_RXN-13735_c, encoded by Nodule_GN7V-63957 or Nodule_GN7V-53366.
- Nodule_CPD-10279 + Nodule_GLYCEROL-3P → Nodule_CO-A + Nodule_CPD-14778 in the cytosol. Nodule_R_RXN-13736_c, encoded by Nodule_GN7V-63957 or Nodule_GN7V-53366.
- Nodule_CPD-14826 + Nodule_GLYCEROL-3P → Nodule_CO-A + Nodule_CPD-14827 in the cytosol. Nodule_R_RXN-13803_c, encoded by Nodule_GN7V-63957 or Nodule_GN7V-53366.
- Nodule_CPD-14772 + Nodule_GLYCEROL-3P → Nodule_CO-A + Nodule_CPD-14828 in the cytosol. Nodule_R_RXN-13805_c, encoded by Nodule_GN7V-63957 or Nodule_GN7V-53366.
- Nodule_GLYCEROL-3P + Nodule_Ubiquinones → Nodule_DIHYDROXY-ACETONE-PHOSPHATE + Nodule_Ubiquinols in the cytosol. Nodule_R_RXN0-5258_c, encoded by Nodule_GN7V-48990 or Nodule_GN7V-63767 or Nodule_GN7V-53382.
- Nodule_GLYCEROL-3P + Nodule_Ubiquinones → Nodule_DIHYDROXY-ACETONE-PHOSPHATE + Nodule_Ubiquinols in the cytosol. Nodule_R_RXN0-5260_c, encoded by Nodule_GN7V-63767 or Nodule_GN7V-53382 or Nodule_GN7V-48990.
- Nodule_GLYCEROL-3P + Nodule_PALMITYL-COA → Nodule_1-PALMITOYLGLYCEROL-3-PHOSPHATE + Nodule_CO-A in the cytosol. Nodule_R_RXNQT-4382_c, encoded by Nodule_GN7V-57188 or Nodule_GN7V-61703 or Nodule_GN7V-60919 or Nodule_GN7V-58437 or Nodule_GN7V-56162 or Nodule_GN7V-48977 or Nodule_GN7V-46968 or Nodule_GN7V-60861 or Nodule_GN7V-64377 or Nodule_GN7V-63012 or Nodule_GN7V-55633 or Nodule_GN7V-41279.
- Nodule_GLYCEROL-3P + Nodule_STEAROYL-COA → Nodule_CO-A + Nodule_CPD0-2113 in the cytosol. Nodule_R_RXNQT-4383_c, encoded by Nodule_GN7V-57188 or Nodule_GN7V-61703 or Nodule_GN7V-60919 or Nodule_GN7V-58437 or Nodule_GN7V-56162 or Nodule_GN7V-48977 or Nodule_GN7V-46968 or Nodule_GN7V-60861 or Nodule_GN7V-64377 or Nodule_GN7V-63012 or Nodule_GN7V-55633 or Nodule_GN7V-41279.
- Nodule_CPD-12815 + Nodule_GLYCEROL-3P → Nodule_CMP + Nodule_CPD-12821 + Nodule_MNXM1 in the cytosol. Nodule_R_RXNQT-4393_c, encoded by Nodule_GN7V-43540 or Nodule_GN7V-51325.
- Nodule_MNXM1 + Nodule_NADPH + Nodule_P-HYDROXY-PHENYLPYRUVATE → Nodule_CPD-2222 + Nodule_NADP in the cytosol. Nodule_R_RXN-7622-NADP_c, encoded by Nodule_GN7V-42787 or Nodule_GN7V-43311.
- Nodule_3-DEHYDRO-SHIKIMATE + Nodule_NADP → Nodule_CPD-13085 + Nodule_MNXM1 + Nodule_NADPH in the cytosol. Nodule_R_RXN-12131_c, encoded by Nodule_GN7V-64219 or Nodule_GN7V-63374 or Nodule_GN7V-59393.
- Nodule_CPD-13085 → Nodule_CPD-183 in the cytosol. Nodule_R_RXN-12132_c, no gene assigned.
- Nodule_CPD-12575 + Nodule_CPD-183 → Nodule_1-O-GALLOYL-BETA-D-GLUCOSE + Nodule_UDP in the cytosol. Nodule_R_GALLATE-1-BETA-GLUCOSYLTRANSFERASE-RXN_c, encoded by Nodule_GN7V-44902 or Nodule_GN7V-65846.
- Nodule_MNXM1 + Nodule_NADH + Nodule_P-HYDROXY-PHENYLPYRUVATE → Nodule_CPD-2222 + Nodule_NAD in the cytosol. Nodule_R_RXN-7622-NAD_c, encoded by Nodule_GN7V-42787 or Nodule_GN7V-43311.
- Nodule_NAD + Nodule_XYLITOL → Nodule_D-XYLULOSE + Nodule_MNXM1 + Nodule_NADH in the cytosol. Nodule_R_D-XYLULOSE-REDUCTASE-RXN_c, encoded by Nodule_GN7V-66351.
- Nodule_ATP + Nodule_D-XYLULOSE → Nodule_ADP + Nodule_MNXM1 + Nodule_XYLULOSE-5-PHOSPHATE in the cytosol. Nodule_R_XYLULOKIN-RXN_c, encoded by Nodule_GN7V-41735 or Nodule_GN7V-46589.
- Nodule_CPD-6976 + Nodule_MNXM1 + Nodule_MNXM4 + Nodule_NADPH → Nodule_CPD-6979 + Nodule_MNXM2 + Nodule_NADP in the cytosol. Nodule_R_RXN-7628_c, no gene assigned.
- Nodule_CPD-6979 + Nodule_MNXM1 + Nodule_MNXM4 + Nodule_NADPH → Nodule_CPD-6981 + Nodule_MNXM2 + Nodule_NADP in the cytosol. Nodule_R_RXN-7629_c, no gene assigned.
- Nodule_CPD-15094 + Nodule_MNXM2 → 2 Nodule_CPD-12046 in the cytosol. Nodule_R_RXN-14089_c, encoded by Nodule_GN7V-65352 or Nodule_GN7V-66920.
- Nodule_MNXM2 + Nodule_UTP → Nodule_MNXM1 + Nodule_PPI + Nodule_UMP in the cytosol. Nodule_R_RXN-14139_c, no gene assigned.
- Nodule_CPD-6976 + Nodule_MNXM1 + Nodule_MNXM4 + Nodule_NADPH → Nodule_CPD-6978 + Nodule_MNXM2 + Nodule_NADP in the cytosol. Nodule_R_RXN-7630_c, no gene assigned.
- Nodule_CPD-6978 + Nodule_MNXM1 + Nodule_MNXM4 + Nodule_NADPH → Nodule_CPD-6981 + Nodule_MNXM2 + Nodule_NADP in the cytosol. Nodule_R_RXN-7631_c, no gene assigned.
- Nodule_GTP + Nodule_MNXM2 → Nodule_GMP + Nodule_MNXM1 + Nodule_PPI in the cytosol. Nodule_R_RXN-14140_c, no gene assigned.
- Nodule_CPD-431 + Nodule_MNXM1 + Nodule_MNXM4 + Nodule_NADPH → Nodule_5734-TETRAHYDROXYFLAVONE + Nodule_MNXM2 + Nodule_NADP in the cytosol. Nodule_R_RXN-7651_c, no gene assigned.
- Nodule_5734-TETRAHYDROXYFLAVONE + Nodule_S-ADENOSYLMETHIONINE → Nodule_574-TRIHYDROXY-3-METHOXYFLAVONE + Nodule_ADENOSYL-HOMO-CYS + Nodule_MNXM1 in the cytosol. Nodule_R_RXN-12616_c, encoded by Nodule_GN7V-63765 or Nodule_GN7V-61761 or Nodule_GN7V-49716 or Nodule_GN7V-60969 or Nodule_GN7V-56670 or Nodule_G-11281.
- Nodule_CPD-6994 + Nodule_MNXM1 + Nodule_MNXM4 + Nodule_NADPH → Nodule_5734-TETRAHYDROXYFLAVONE + 2 Nodule_MNXM2 + Nodule_NADP in the cytosol. Nodule_R_RXN-7653_c, no gene assigned.
- Nodule_MNXM2 + Nodule_PYRIDOXINE-5P → Nodule_MNXM9 + Nodule_PYRIDOXINE in the cytosol. Nodule_R_RXN-14181_c, no gene assigned.
- Nodule_ATP + Nodule_PYRIDOXINE → Nodule_ADP + Nodule_MNXM1 + Nodule_PYRIDOXINE-5P in the cytosol. Nodule_R_PNKIN-RXN_c, encoded by Nodule_GN7V-42051 or Nodule_GN7V-57000.
- Nodule_CPD-3061 + Nodule_MNXM1 + Nodule_MNXM4 + Nodule_NADPH → Nodule_CPD-6996 + Nodule_MNXM2 + Nodule_NADP in the cytosol. Nodule_R_RXN-7654_c, encoded by Nodule_GN7V-40672 or Nodule_GN7V-40770 or Nodule_GN7V-41089 or Nodule_GN7V-43174 or Nodule_GN7V-43335 or Nodule_GN7V-43688 or Nodule_GN7V-44556 or Nodule_GN7V-45368 or Nodule_GN7V-46763 or Nodule_GN7V-48185 or Nodule_GN7V-51333 or Nodule_GN7V-53039 or Nodule_GN7V-55140 or Nodule_GN7V-56004 or Nodule_GN7V-57553 or Nodule_GN7V-57924 or Nodule_GN7V-61082 or Nodule_GN7V-61270 or Nodule_GN7V-61330 or Nodule_GN7V-63654 or Nodule_G-9167.
- Nodule_CPD-6996 + Nodule_MNXM1 + Nodule_MNXM4 + Nodule_NADPH → Nodule_CPD-6997 + Nodule_MNXM2 + Nodule_NADP in the cytosol. Nodule_R_RXN-7655_c, no gene assigned.
- Nodule_CPD-6997 → Nodule_CPD-6998 + Nodule_MNXM2 in the cytosol. Nodule_R_RXN-7656_c, no gene assigned.
- Nodule_5-HYDROXY-CTP + Nodule_MNXM2 → Nodule_CPD-15158 + Nodule_MNXM1 + Nodule_PPI in the cytosol. Nodule_R_RXN-14188_c, no gene assigned.
- Nodule_MNXM1 + Nodule_NADH + Nodule_PHENYLACETALDEHYDE → Nodule_CPD-7035 + Nodule_NAD in the cytosol. Nodule_R_RXN-7700_c, no gene assigned.
- Nodule_DIHYDROSIROHYDROCHLORIN + Nodule_NAD → 2 Nodule_MNXM1 + Nodule_NADH + Nodule_SIROHYDROCHLORIN in the cytosol. Nodule_R_DIMETHUROPORDEHYDROG-RXN_c, no gene assigned.
- Nodule_CHLOROPHYLLIDE-A + 3 Nodule_MNXM1 → Nodule_CPD-7061 + Nodule_Mg+2 in the cytosol. Nodule_R_RXN-7739_c, no gene assigned.
- Nodule_CPD-710 + Nodule_MNXM1 + Nodule_MNXM4 + Nodule_NADPH → Nodule_CPD-712 + Nodule_MNXM2 + Nodule_NADP in the cytosol. Nodule_R_RXN-773_c, encoded by Nodule_GN7V-44370 or Nodule_GN7V-53160 or Nodule_GN7V-60982 or Nodule_GN7V-61720 or Nodule_GN7V-61889.
- Nodule_DATP + 2 Nodule_MNXM2 → Nodule_DAMP + 2 Nodule_MNXM1 + 2 Nodule_MNXM9 in the cytosol. Nodule_R_RXN-14195_c, no gene assigned.
- Nodule_ATP + Nodule_DAMP → Nodule_ADP + Nodule_DADP in the cytosol. Nodule_R_DEOXYADENYLATE-KINASE-RXN_c, encoded by Nodule_GN7V-46322 or Nodule_GN7V-43222 or Nodule_GN7V-43101 or Nodule_GN7V-63706.
- Nodule_DADP + Nodule_MNXM2 → Nodule_DAMP + Nodule_MNXM1 + Nodule_MNXM9 in the cytosol. Nodule_R_RXN-14215_c, no gene assigned.
- Nodule_CPD-267 + Nodule_MNXM1 + Nodule_MNXM4 + Nodule_NADPH → Nodule_CPD-7070 + Nodule_MNXM2 + Nodule_NADP in the cytosol. Nodule_R_RXN-7748_c, no gene assigned.
- Nodule_CPD-7070 + Nodule_MNXM1 → Nodule_CPD-1041 + Nodule_MNXM13 + Nodule_MNXM2 in the cytosol. Nodule_R_RXN-7749_c, no gene assigned.
- Nodule_CPD-1041 → Nodule_CPD-1074 + Nodule_MNXM2 in the cytosol. Nodule_R_RXN-12240_c, no gene assigned.
- Nodule_DCTP + 2 Nodule_MNXM2 → Nodule_DCMP + 2 Nodule_MNXM1 + 2 Nodule_MNXM9 in the cytosol. Nodule_R_RXN-14198_c, no gene assigned.
- Nodule_CPD-431 + 3 Nodule_MNXM1 + Nodule_MNXM4 + 2 Nodule_NADPH → Nodule_CPD-3161 + Nodule_MNXM2 + 2 Nodule_NADP in the cytosol. Nodule_R_RXN-7750_c, no gene assigned.
- Nodule_CPD-3161 + Nodule_S-ADENOSYLMETHIONINE → Nodule_ADENOSYL-HOMO-CYS + Nodule_CPD-5421 + 2 Nodule_MNXM1 in the cytosol. Nodule_R_RXN-5501_c, no gene assigned.
- Nodule_CPD-5421 → Nodule_BIOCHANIN-A + Nodule_MNXM2 in the cytosol. Nodule_R_RXN-5502_c, encoded by Nodule_GN7V-51470 or Nodule_GN7V-46271 or Nodule_GN7V-50903 or Nodule_GN7V-51457 or Nodule_GN7V-61969 or Nodule_GN7V-43238 or Nodule_GN7V-54843 or Nodule_GN7V-63892.